One subsystem of Model Exported from COBRA Toolbox (hongzhonglu/yeast_GEM_multi_omics_analysis), a genome-scale metabolic model of Saccharomyces cerevisiae S288C: 4 reactions.

1. lignoceric acid transport, ER membrane-ER
   lignoceric acid (s_2869) <=> lignoceric acid (s_1085)  (cytoplasm)

2. cerotic acid transport, ER membrane-ER
   cerotic acid (s_2870) <=> cerotic acid (s_0507)  (cytoplasm)

3. ergosterol transport, ER-ER membrane
   ergosterol (s_0667) <=> ergosterol (s_3441)  (cytoplasm)

4. phosphate transport, ER-ER membrane
   phosphate (s_1323) => phosphate (s_2966)  (cytoplasm)

Subsystem: Transport [erm, er]